AGORA2 Escherichia coli KTE212: Folate metabolism
Organism: Escherichia coli KTE212
29 reactions and 32 genes.

1. 4-amino-4-deoxychorismate synthase, EC 2.6.1.85
   chorismate + L-glutamine → 4-amino-4-deoxychorismate + L-glutamate  (cytosol)
   Genes: 1181758.3.2058_22.peg or 1181758.3.3671_21.peg

2. 4-aminobenzoate synthase, EC 4.1.3.38
   4-amino-4-deoxychorismate → 4-Aminobenzoate + H+ + Pyruvate  (cytosol)
   Genes: 1181758.3.1275.peg

3. dihydropteroate synthase, EC 2.5.1.15
   2-Amino-4-hydroxy-6-hydroxymethyl-7,8-dihydropteridine + 4-Aminobenzoate → Dihydropteroate + H2O  (cytosol)
   Genes: (WP_000764731.1 or A15Y_RS05605) or WP_000445231.1

4. dihydrofolate synthase, EC 6.3.2.12
   ATP + Dihydropteroate + L-glutamate → ADP + 7,8-Dihydrofolate + H+ + phosphate  (cytosol)
   Genes: 1181758.3.2635_11_19.peg

5. dihydrofolate reductase, EC 1.5.1.3
   7,8-Dihydrofolate + NADP+ ⇌ Folate + NADPH  (cytosol)
   Genes: A15Y_RS13455 or (A15Y_RS21465 or WP_000624375.1)

6. Dihydrofolate Reductase, EC 1.5.1.3
   7,8-Dihydrofolate + H+ + NADPH ⇌ NADP+ + 5,6,7,8-Tetrahydrofolate  (cytosol)
   Genes: 1181758.3.160_12.peg

7. 5-Formyltetrahydrofolate:L-glutamate N-formiminotransferase
   5-formyltetrahydrofolate(2-) + L-glutamate ⇌ H+ + N-Formyl-L-glutamate + 5,6,7,8-Tetrahydrofolate  (cytosol)
   Genes: WP_000004438.1 or A15Y_RS05105

8. TetrahydrofolateL-glutamate gamma-ligase (ADP-forming), EC 6.3.2.17
   ATP + L-glutamate + 5,6,7,8-Tetrahydrofolate → ADP + H+ + phosphate + Tetrahydrofolyl-[Glu](2)  (cytosol)
   Genes: 1181758.3.2635_11_19.peg

9. Glutamate formiminotransferase (EC 2.1.2.5) @ Glutamate formyltransferase
   5-Formiminotetrahydrofolate + L-glutamate ⇌ N-Formimidoyl-L-glutamate + H+ + 5,6,7,8-Tetrahydrofolate  (cytosol)
   Genes: A15Y_RS05105 or WP_000004438.1

10. Glycine Cleavage System, EC 2.1.2.10
   Glycine + NAD+ + 5,6,7,8-Tetrahydrofolate → CO2 + 5,10-Methylenetetrahydrofolate + NADH + Ammonium  (cytosol)
   Genes: WP_001028614.1 or A15Y_RS08915

11. methylenetetrahydrofolate reductase NADPH2, EC 1.5.1.20
   5-Methyltetrahydrofolate + NADP+ ⇌ 2 H+ + 5,10-Methylenetetrahydrofolate + NADPH  (cytosol)
   Genes: WP_000007523.1 or A15Y_RS01690

12. Methylenetetrahydrofolate Dehydrogenase (NADP), EC 1.5.1.5
   5,10-Methylenetetrahydrofolate + NADP+ ⇌ 5,10-Methenyltetrahydrofolate + NADPH  (cytosol)
   Genes: A15Y_RS18750 and A15Y_RS18750

13. aminomethyltransferase
   5-formyltetrahydrofolate(2-) + H+ ⇌ H2O + 5,10-Methenyltetrahydrofolate  (cytosol)
   Genes: WP_001028614.1 or A15Y_RS08915

14. Methenyltetrahydrofolate Cyclohydrolase, EC 3.5.4.9
   H2O + 5,10-Methenyltetrahydrofolate ⇌ 10-Formyltetrahydrofolate + H+  (cytosol)
   Genes: A15Y_RS18750 and A15Y_RS18750

15. Folylpolyglutamate Synthetase (10Fthf), EC 6.3.2.17
   10-Formyltetrahydrofolate + ATP + 4 L-glutamate → 10-formyltetrahydrofolate-[Glu](5) + ADP + 3 H2O + H+ + phosphate  (cytosol)
   Genes: A15Y_RS09705 and A15Y_RS09705

16. formyltetrahydrofolate deformylase, EC 3.5.1.10
   10-Formyltetrahydrofolate + H2O → Formate + H+ + 5,6,7,8-Tetrahydrofolate  (cytosol)
   Genes: WP_000555849.1 or A15Y_RS15385

17. rxn03005
   N2-Formyl-N1-(5-phospho-D-ribosyl)glycinamide + 2 H+ + 5,6,7,8-Tetrahydrofolate ⇌ N1-(5-Phospho-D-ribosyl)glycinamide + H2O + 5,10-Methenyltetrahydrofolate  (cytosol)
   Genes: A15Y_RS08915 or WP_001028614.1

18. dihydropteroate synthase, EC 2.5.1.15
   2-Amino-4-hydroxy-6-hydroxymethyl-7,8-dihydropteridine diphosphate + 4-Aminobenzoate → Dihydropteroate + Diphosphate  (cytosol)
   Genes: 1181758.3.3495.peg

19. alkaline phosphatase (Dihydroneopterin), EC 3.1.3.1
   7,8-dihydroneopterin 3-triphosphate(4-) + 3 H2O → Dihydroneopterin + 2 H+ + 3 phosphate  (cytosol)
   Genes: WP_001514974.1 or A15Y_RS19430

20. dihydroneopterin aldolase, EC 4.1.2.25
   Dihydroneopterin → 2-Amino-4-hydroxy-6-hydroxymethyl-7,8-dihydropteridine + glycolaldehyde  (cytosol)
   Genes: 1181758.3.3368_7.peg

21. 2-amino-4-hydroxy-6-hydroxymethyldihydropteridine diphosphokinase, EC 2.7.6.3
   2-Amino-4-hydroxy-6-hydroxymethyl-7,8-dihydropteridine + ATP → 2-Amino-4-hydroxy-6-hydroxymethyl-7,8-dihydropteridine diphosphate + AMP + H+  (cytosol)
   Genes: 1181758.3.257.peg

22. Meso-diaminopimelate D-dehydrogenase, EC 1.4.1.16
   meso-2,6-Diaminoheptanedioate + H2O + NADP+ ⇌ H+ + L-2-Amino-6-oxopimelate + NADPH + Ammonium  (cytosol)
   Genes: 1181758.3.3130.peg

23. Dihydroneopterin triphosphate pyrophosphatase, EC 3.6.1.-
   7,8-dihydroneopterin 3-triphosphate(4-) + H2O → Dihydroneopterin monophosphate + H+ + Diphosphate  (cytosol)

24. Dihydroneopterin monophosphate dephosphorylase, EC 3.6.1.-
   Dihydroneopterin monophosphate + H2O → Dihydroneopterin + phosphate  (cytosol)

25. 5-Formethyltetrahydrofolate Cyclo-Ligase, EC 6.3.3.2
   5-formyltetrahydrofolate(2-) + ATP → ADP + 5,10-Methenyltetrahydrofolate + phosphate  (cytosol)
   Genes: WP_000192742.1 or A15Y_RS06960

26. GTP 7, 8-8, 9-Dihydrolase, EC 3.5.4.16
   GTP + H2O → Formamidopyrimidine nucleoside triphosphate  (cytosol)
   Genes: A15Y_RS10505 or (WP_001065695.1 or A15Y_RS03215)

27. Formamidopyrimidine Nucleoside Triphosphate 7, 8-8, 9-Dihydrolase, EC 3.5.4.16
   Formamidopyrimidine nucleoside triphosphate + H2O → 2,5-Diaminopyrimidine nucleoside triphosphate + Formate + H+  (cytosol)
   Genes: A15Y_RS10505 or (WP_001065695.1 or A15Y_RS03215)

28. GTP 7, 8-8, 9-Dihydrolase, EC 3.5.4.16
   2,5-Diaminopyrimidine nucleoside triphosphate → 2,5-Diamino-6-(5-triphosphoryl-3,4-trihydroxy-2-oxopentyl)- amino-4-oxopyrimidine  (cytosol)
   Genes: A15Y_RS10505 or (A15Y_RS03215 or WP_001065695.1)

29. 2-Amino-4-Hydroxy-6- (Erythro-1, 2, 3-Trihydroxypropyl) Dihydropteridine Triphosphate 7, 8-8, 9-Dihydrolase, EC 3.5.4.16
   7,8-dihydroneopterin 3-triphosphate(4-) + H2O → 2,5-Diamino-6-(5-triphosphoryl-3,4-trihydroxy-2-oxopentyl)- amino-4-oxopyrimidine  (cytosol)
   Genes: A15Y_RS10505 or (A15Y_RS03215 or WP_001065695.1)

Genes: WP_000004438.1, A15Y_RS05105, 1181758.3.1275.peg, 1181758.3.2058_22.peg, 1181758.3.3671_21.peg, WP_001514974.1, A15Y_RS19430, 1181758.3.3130.peg, A15Y_RS13455, A15Y_RS21465, WP_000624375.1, 1181758.3.160_12.peg, 1181758.3.2635_11_19.peg, 1181758.3.3368_7.peg, WP_000764731.1, A15Y_RS05605, WP_000445231.1, 1181758.3.3495.peg, WP_001028614.1, A15Y_RS08915, A15Y_RS09705, WP_000192742.1, A15Y_RS06960, WP_000555849.1, A15Y_RS15385, 1181758.3.257.peg, WP_000007523.1, A15Y_RS01690, A15Y_RS18750, A15Y_RS10505, WP_001065695.1, A15Y_RS03215